One subsystem of Gut microbiome atlas model msp_1981, a genome-scale metabolic model of Prevotella sp. UBA7263 & UBA7283 & RUG423 & RUG136 & RUG144 (metagenomic species pangenome msp_1981): 15 reactions.
The model file names no subsystems; reactions are grouped by the subsystem or pathway that their identifiers have in BiGG, VMH, KEGG or MetaCyc, so a group may be only a fragment of its pathway.

1. sn-Glycero-3-phosphocholine glycerophosphohydrolase, EC 3.1.4.2, 3.1.4.46
   H2O + Glycerophosphocholine → Glycerol-3-phosphate + Choline  (cytosol)

2. sn-Glycerol-3-phosphate:(acceptor) 2-oxidoreductase, EC 1.1.99.5
   FAD + Glycerol-3-phosphate ⇌ Glycerone-phosphate + FADH2  (cytosol)

3. sn-Glycerol-3-phosphate:NAD+ 2-oxidoreductase, EC 1.1.1.8, 1.1.1.94, 1.1.1.261
   NADH + H+ + Glycerone-phosphate → NAD + Glycerol-3-phosphate  (cytosol)

4. CTP:sn-glycerol-3-phosphate cytidylyltransferase, EC 2.7.7.39
   CTP + Glycerol-3-phosphate ⇌ PPi + CDPglycerol  (cytosol)

5. CDPdiacylglycerol:sn-glycerol-3-phosphate 3-phosphatidyltransferase, EC 2.7.8.5
   Glycerol-3-phosphate + CDP-diacylglycerol → CMP + Phosphatidylglycerophosphate  (cytosol)

6. Phosphatidylglycerophosphate phosphohydrolase, EC 3.1.3.27
   H2O + Phosphatidylglycerophosphate → Phosphate + H+ + Phosphatidylglycerol  (cytosol)

7. cardiolipin synthase, EC 2.7.8.-
   2 Phosphatidylglycerol ⇌ Glycerol + Cardiolipin  (cytosol)

8. sn-Glycerol-3-phosphate:NADP+ 2-oxidoreductase, EC 1.1.1.261, 1.1.1.94
   NADPH + H+ + Glycerone-phosphate → NADP + Glycerol-3-phosphate  (cytosol)

9. sn-Glycero-3-phosphoethanolamine glycerophosphohydrolase, EC 3.1.4.2, 3.1.4.46
   H2O + Glycerophosphoethanolamine → Glycerol-3-phosphate + Aminoethanol  (cytosol)

10. CTP:choline-phosphate cytidylyltransferase, EC 2.7.7.15
   CTP + Phosphocholine ⇌ PPi + CDPcholine  (cytosol)

11. CTP:phosphatidate cytidyltransferase, EC 2.7.7.41
   CTP + 1,2-diacyl-sn-glycerol 3-phosphate ⇌ PPi + CDP-diacylglycerol  (cytosol)

12. Phsophatidyl-L-serine carboxy-lyase, EC 4.1.1.65
   H+ + ps_BS → CO2 + Phosphatidylethanolamine  (cytosol)

13. S-Adenosyl-L-methionine:ethanolamine-phosphate N-methyltransferase, EC 2.1.1.103
   S-Adenosyl-L-methionine + Phosphoethanolamine → S-Adenosyl-homocysteine + H+ + N-Methylethanolamine phosphate  (cytosol)

14. S-Adenosyl-L-methionine:phosphodimethylethanolamine, EC 2.1.1.103
   S-Adenosyl-homocysteine + H+ + Phosphocholine → S-Adenosyl-L-methionine + Phosphodimethylethanolamine  (cytosol)

15. S-Adenosyl-L-methionine:methylethanolamine phosphate, EC 2.1.1.103
   S-Adenosyl-L-methionine + N-Methylethanolamine phosphate → S-Adenosyl-homocysteine + H+ + Phosphodimethylethanolamine  (cytosol)

Subsystem: Glycerophospholipid metabolism